Phenylpropanoid biosynthesis in Klebsiella pneumoniae ATCC BAA 2146
Subsystem of AGORA2 Klebsiella pneumoniae ATCC BAA 2146, a genome-scale metabolic model of Klebsiella pneumoniae ATCC BAA 2146, version 2.01. It holds 4 reactions and 2 genes.
Reactions are grouped by the subsystem they have in other AGORA2 strains.

reaction | equation | compartment | EC | gene rule | PMID
Coniferyl aldehyde:NADP oxidoreductase | Coniferaldehyde + Water + Nicotinamide adenine dinucleotide phosphate ⇌ Ferulate + 2 proton + Nicotinamide adenine dinucleotide phosphate - reduced | cytoplasm | - | G000_RS14970 or WP_002910404.1 | -
Coniferyl aldehyde:NAD oxidoreductase | Coniferaldehyde + Water + Nicotinamide adenine dinucleotide ⇌ Ferulate + 2 proton + Nicotinamide adenine dinucleotide - reduced | cytoplasm | - | G000_RS14970 or WP_002910404.1 | -
sinapoyl aldehyde:NADP oxidoreductase | Water + Nicotinamide adenine dinucleotide phosphate + Sinapaldehyde ⇌ 2 proton + Nicotinamide adenine dinucleotide phosphate - reduced + Sinapate | cytoplasm | - | G000_RS14970 or WP_002910404.1 | -
sinapoyl aldehyde:NAD oxidoreductase | Water + Nicotinamide adenine dinucleotide + Sinapaldehyde ⇌ 2 proton + Nicotinamide adenine dinucleotide - reduced + Sinapate | cytoplasm | - | G000_RS14970 or WP_002910404.1 | -